946_or_mb1_mdr_rdr_dp_mb2_lib_bz_fix (JorgeAEP/JorgeEspejel_MasterThesis): Heavy Metal Tolerance
Organism: an organism or community that the file does not name
5 reactions and 4 genes.
The model file names no subsystems; reactions are grouped by the subsystem or pathway that their identifiers have in BiGG, VMH, KEGG or MetaCyc, so a group may be only a fragment of its pathway.

1. Cadmium  Cd2  transport out via proton antiport  cytosolexternal
   Cadmium [cytosol] + H+ [periplasm] -> Cadmium [extracellular space] + H+ [cytosol]
   Genes: DJGOON_05355 and DJGOON_05356 and DJGOON_05357

2. Cadmium  Cd2  transport out via proton antiport  periplasmexternal
   Cadmium [periplasm] + H+ [periplasm] -> Cadmium [extracellular space] + H+ [cytosol]
   Genes: DJGOON_05355 and DJGOON_05356 and DJGOON_05357

3. Copper  Cu2  transport out via proton antiport  periplasm
   Copper [cytosol] + H+ [periplasm] + Potassium [periplasm] -> Copper [periplasm] + H+ [cytosol] + Potassium [cytosol]
   Genes: DJGOON_06417

4. Zinc  Zn2  transport out via proton antiport  cytosolexternal
   H+ [periplasm] + Zinc [cytosol] -> H+ [cytosol] + Zinc [extracellular space]
   Genes: DJGOON_05355 and DJGOON_05356 and DJGOON_05357

5. Zinc  Zn2  transport out via proton antiport  periplasmexternal
   H+ [periplasm] + Zinc [periplasm] -> H+ [cytosol] + Zinc [extracellular space]
   Genes: DJGOON_05355 and DJGOON_05356 and DJGOON_05357

Genes: DJGOON_05355, DJGOON_05356, DJGOON_05357, DJGOON_06417